A KEGG organism pathway
Organism: Ipomoea triloba (trilobed morning glory) (Eukaryotes > Plants > Eudicots > Morning-glory family) (part 13 of 13)
The steps and any description are KEGG's general ones. This genome's genes are matched to them by orthology.

Further reactions:
L-Selenocysteine <=> L-Selenocystathionine. O-Succinyl-L-homoserine + L-Selenocysteine <=> L-Selenocystathionine + Succinate (R04946, EC 2.5.1.48). Catalysed by cystathionine gamma-synthase: 116013287.
GA1 <=> GA2. GA1 + H2O <=> GA2 + D-Galactose (R05112, EC 3.2.1.23). Catalysed by beta-galactosidase: 116010355.
GA2 <=> Lactosylceramide. GA2 + H2O <=> Lactosylceramide + N-Acetyl-D-galactosamine (R03492, EC 3.2.1.52). Catalysed by hexosaminidase: 115999898, 116015362, 116023277.
Guanosine 3'-phosphate <=> Guanosine. Guanosine 3'-phosphate + H2O <=> Guanosine + Orthophosphate (R02148, EC 3.1.3.6). Catalysed by 5'/3'-nucleotidase: 115997038, 116005803, 116016681, 116017806, 116019227, 116025294, 116025301, 116025310.
trans-3-Chloroacrylic acid <=> trans-3-Chloroallyl aldehyde. trans-3-Chloroallyl aldehyde + H2O <=> trans-3-Chloroacrylic acid + 2 H+ (R05237, EC 1.2.1.3). Catalysed by aldehyde dehydrogenase (NAD+): 115998339, 116000350, 116000840, 116010362, 116011026, 116015126, 116022580, 116025391.
trans-3-Chloroallyl aldehyde <=> trans-3-Chloro-2-propene-1-ol. trans-3-Chloro-2-propene-1-ol + NAD+ <=> trans-3-Chloroallyl aldehyde + NADH + H+ (R05233, EC 1.1.1.1). Catalysed by alcohol dehydrogenase: 115998035, 116008544, 116033576; S-(hydroxymethyl)glutathione dehydrogenase / alcohol dehydrogenase: 116004231, 116006505, 116006899, 116006900, 116007644, 116007645, 116007910, 116019087, 116020903, 116030175.
cis-3-Chloroacrylic acid <=> cis-3-Chloroallyl aldehyde. cis-3-Chloroallyl aldehyde + H2O <=> cis-3-Chloroacrylic acid + 2 H+ (R05238, EC 1.2.1.3). Catalysed by aldehyde dehydrogenase (NAD+): 115998339, 116000350, 116000840, 116010362, 116011026, 116015126, 116022580, 116025391.
cis-3-Chloroallyl aldehyde <=> cis-3-Chloro-2-propene-1-ol. cis-3-Chloro-2-propene-1-ol + NAD+ <=> cis-3-Chloroallyl aldehyde + NADH + H+ (R05234, EC 1.1.1.1). Catalysed by alcohol dehydrogenase: 115998035, 116008544, 116033576; S-(hydroxymethyl)glutathione dehydrogenase / alcohol dehydrogenase: 116004231, 116006505, 116006899, 116006900, 116007644, 116007645, 116007910, 116019087, 116020903, 116030175.
Chloroacetic acid <=> Chloroacetaldehyde. Chloroacetaldehyde + NAD+ + H2O <=> Chloroacetic acid + NADH + H+ (R05286, EC 1.2.1.3). Catalysed by aldehyde dehydrogenase (NAD+): 115998339, 116000350, 116000840, 116010362, 116011026, 116015126, 116022580, 116025391.
1-Phosphatidyl-1D-myo-inositol 3,5-bisphosphate <=> 1-Phosphatidyl-1D-myo-inositol 3-phosphate. ATP + 1-Phosphatidyl-1D-myo-inositol 3-phosphate <=> ADP + 1-Phosphatidyl-1D-myo-inositol 3,5-bisphosphate (R05802, EC 2.7.1.150). Catalysed by 1-phosphatidylinositol-3-phosphate 5-kinase: 115996378, 116001542, 116004641, 116009659, 116010214, 116017683.
L-Allothreonine <=> Glycine. L-Allothreonine <=> Glycine + Acetaldehyde (R06171, EC 4.1.2.48). Catalysed by threonine aldolase: 116013661.
Kaempferol <=> Quercetin. Kaempferol + [Reduced NADPH---hemoprotein reductase] + Oxygen <=> Quercetin + [Oxidized NADPH---hemoprotein reductase] + H2O (R06538, EC 1.14.14.82). Catalysed by flavonoid 3'-monooxygenase: 116028975, 116028976.
Cyanidin <=> Leucocyanidin. Cyanidin + Succinate + CO2 + 2 H2O <=> Leucocyanidin + 2-Oxoglutarate + Oxygen + H+ (R05036, EC 1.14.20.4). Catalysed by anthocyanidin synthase: 116000893.
Leucocyanidin <=> Taxifolin. Leucocyanidin + NADP+ <=> Taxifolin + NADPH + H+ (R03636, EC 1.1.1.219). Catalysed by bifunctional dihydroflavonol 4-reductase/flavanone 4-reductase: 115997971, 115999112, 115999903.
Leucocyanidin <=> Taxifolin. Leucocyanidin + 2-Oxoglutarate + Oxygen <=> Taxifolin + Succinate + CO2 + H2O (R05723, EC 1.14.20.4). Catalysed by anthocyanidin synthase: 116000893.
1-(1-Alkenyl)-sn-glycero-3-phosphoethanolamine <=> O-1-Alk-1-enyl-2-acyl-sn-glycero-3-phosphoethanolamine. O-1-Alk-1-enyl-2-acyl-sn-glycero-3-phosphoethanolamine + H2O <=> 1-(1-Alkenyl)-sn-glycero-3-phosphoethanolamine + Carboxylate (R07379, EC 3.1.1.4). Catalysed by secretory phospholipase A2: 116014161, 116031964; TAG lipase / steryl ester hydrolase / phospholipase A2 / LPA acyltransferase: 116006570, 116029295.
Teasterone <=> Cathasterone. Cathasterone + Oxygen + Reduced acceptor <=> Teasterone + H2O + Acceptor (R07431, EC 1.14.-.-). Catalysed by 3-epi-6-deoxocathasterone 23-monooxygenase: 116000340; 3-epi-6-deoxocathasterone 23-monooxygenase: 116023130.
Cathasterone <=> 6-Oxocampestanol. 6-Oxocampestanol + Oxygen + NADPH <=> Cathasterone + NADP+ + H2O (R07430, EC 1.14.13.-). Catalysed by steroid 22S-hydroxylase: 116011693.
Campestanol <=> 6-Deoxocathasterone. Campestanol + Oxygen + [Reduced NADPH---hemoprotein reductase] <=> 6-Deoxocathasterone + [Oxidized NADPH---hemoprotein reductase] + H2O (R07454, EC 1.14.14.178). Catalysed by steroid 22S-hydroxylase: 116011693; steroid 22S-hydroxylase: 115998915, 116011467.
Typhasterol <=> Castasterone. Typhasterol + NADPH + H+ + Oxygen <=> Castasterone + NADP+ + H2O (R07470, EC 1.14.-.-). Catalysed by typhasterol/6-deoxotyphasterol 2alpha-hydroxylase: 115996189, 115997202, 115997570.
9-cis-Retinol <=> 9-cis-Retinal. 9-cis-Retinol + NADP+ <=> 9-cis-Retinal + NADPH + H+ (R08383, EC 1.1.1.-). Catalysed by dehydrogenase/reductase SDR family member 4: 116032421; retinol dehydrogenase 12: 116030211.
N-Acetyl-D-galactosamine <=> N-Acetyl-alpha-D-galactosamine 1-phosphate. N-Acetyl-D-galactosamine + ATP <=> N-Acetyl-alpha-D-galactosamine 1-phosphate + ADP (R08967, EC 2.7.1.157). Catalysed by N-acetylgalactosamine kinase: 116002744.
7(1)-Hydroxychlorophyll a <=> Chlorophyll b. 7(1)-Hydroxychlorophyll a + NAD+ <=> Chlorophyll b + NADH + H+ (R09069, EC 1.1.1.294). Catalysed by chlorophyll(ide) b reductase: 116013409, 116028368.
Chlorophyll b <=> Chlorophyllide b. Chlorophyllide b + Phytyl diphosphate <=> Chlorophyll b + Diphosphate (R09067, EC 2.5.1.62). Catalysed by chlorophyll/bacteriochlorophyll a synthase: 115999877, 116011888.
Chlorophyll b <=> Chlorophyllide b. Chlorophyll b + H2O <=> Chlorophyllide b + Phytol (R09068, EC 3.1.1.14). Catalysed by chlorophyllase: 116001664, 116030002.
7(1)-Hydroxychlorophyll a <=> Chlorophyll b. 7(1)-Hydroxychlorophyll a + NADP+ <=> Chlorophyll b + NADPH + H+ (R09070, EC 1.1.1.294). Catalysed by chlorophyll(ide) b reductase: 116013409, 116028368.
7(1)-Hydroxychlorophyll a <=> Chlorophyll a. 7(1)-Hydroxychlorophyll a + 2 Reduced ferredoxin + 2 H+ <=> Chlorophyll a + 2 Oxidized ferredoxin + H2O (R09071, EC 1.17.7.2). Catalysed by 7-hydroxymethyl chlorophyll a reductase: 115997436.
Links Long-chain acyl-CoA and CoA. Long-chain acyl-CoA + H2O <=> Long-chain fatty acid + CoA (R09450, EC 3.1.2.2). Catalysed by acyl-coenzyme A thioesterase 1/2/4: 116014946.
Leukotriene C4 <=> Leukotriene D4. Leukotriene C4 + H2O <=> Leukotriene D4 + L-Glutamate (R09875, EC 3.4.19.14). Catalysed by gamma-glutamyltranspeptidase / glutathione hydrolase / leukotriene-C4 hydrolase: 115998907, 115999086.
Linamarin <=> Acetone cyanohydrin. Linamarin + H2O <=> Acetone cyanohydrin + beta-D-Glucose (R10040, EC 3.2.1.21). Catalysed by beta-glucosidase: 115996696, 116004443, 116011116, 116028794, 116029310, 116032166, 116033540, 116033655; beta-glucosidase: 116004685, 116004756, 116006245, 116007006, 116007080, 116015470, 116016213, 116016214, 116016832, 116016853, 116024668, 116025373, 116025552, 116025556, 116025634, 116033307; beta-glucosidase: 115996817, 116010880, 116019601, 116019602, 116019813, 116019815, 116020184, 116029285, 116029622, 116031948.
Very-long-chain (3R)-3-hydroxyacyl-CoA <=> Very-long-chain 3-oxoacyl-CoA. Very-long-chain (3R)-3-hydroxyacyl-CoA + NADP+ <=> Very-long-chain 3-oxoacyl-CoA + NADPH + H+ (R10826, EC 1.1.1.330). Catalysed by 17beta-estradiol 17-dehydrogenase / very-long-chain 3-oxoacyl-CoA reductase: 116001834, 116018846, 116020741.
Very-long-chain (3R)-3-hydroxyacyl-CoA <=> Very-long-chain trans-2,3-dehydroacyl-CoA. Very-long-chain (3R)-3-hydroxyacyl-CoA <=> Very-long-chain trans-2,3-dehydroacyl-CoA + H2O (R10827, EC 4.2.1.134). Catalysed by very-long-chain (3R)-3-hydroxyacyl-CoA dehydratase: 116013695, 116017021.
1-Phosphatidyl-1D-myo-inositol 3,5-bisphosphate <=> 1-Phosphatidyl-1D-myo-inositol 5-phosphate. 1-Phosphatidyl-1D-myo-inositol 3,5-bisphosphate + H2O <=> 1-Phosphatidyl-1D-myo-inositol 5-phosphate + Orthophosphate (R10928, EC 3.1.3.95). Catalysed by myotubularin-related protein 1/2: 116000321.
(S)-2-Aminobutanoate <=> 2-Oxobutanoate. (S)-2-Aminobutanoate + 2-Oxoglutarate <=> 2-Oxobutanoate + L-Glutamate (R10991, EC 2.6.1.42). Catalysed by branched-chain amino acid aminotransferase: 115999636, 116014361, 116022427, 116023117.
(S)-2-Aminobutanoate <=> 2-Oxobutanoate. L-Alanine + 2-Oxobutanoate <=> Pyruvate + (S)-2-Aminobutanoate (R10992, EC 2.6.1.44). Catalysed by alanine-glyoxylate transaminase / (R)-3-amino-2-methylpropionate-pyruvate transaminase: 115998616, 116017305, 116020666.
(S)-2-Aminobutanoate <=> gamma-L-Glutamyl-L-2-aminobutyrate. ATP + L-Glutamate + (S)-2-Aminobutanoate <=> ADP + Orthophosphate + gamma-L-Glutamyl-L-2-aminobutyrate (R10993, EC 6.3.2.2). Catalysed by glutamate---cysteine ligase: 116002198, 116030749.
gamma-L-Glutamyl-L-2-aminobutyrate <=> Ophthalmate. ATP + gamma-L-Glutamyl-L-2-aminobutyrate + Glycine <=> ADP + Orthophosphate + Ophthalmate (R10994, EC 6.3.2.3). Catalysed by glutathione synthase: 116007216.
1-Phosphatidyl-1D-myo-inositol 3,5-bisphosphate <=> 1-Phosphatidyl-1D-myo-inositol 3-phosphate. 1-Phosphatidyl-1D-myo-inositol 3,5-bisphosphate + H2O <=> 1-Phosphatidyl-1D-myo-inositol 3-phosphate + Orthophosphate (R12124, EC 3.1.3.-). Catalysed by phosphatidylinositol 3,5-bisphosphate 5-phosphatase: 116001983, 116008809, 116009850, 116022914.
Polyprenol <=> Dolichol. Dolichol + NADP+ <=> Polyprenol + NADPH + H+ (R12299, EC 1.3.1.94). Catalysed by 3-oxo-5-alpha-steroid 4-dehydrogenase 3 / polyprenol reductase: 116028092.
Dolichol <=> Dolichyl phosphate. CTP + Dolichol <=> CDP + Dolichyl phosphate (R01018, EC 2.7.1.108). Catalysed by dolichol kinase: 116017312.
Dolichal <=> ditrans,polycis-Polyprenal. Dolichal + NADP+ <=> ditrans,polycis-Polyprenal + NADPH + H+ (R13444, EC 1.3.1.94). Catalysed by 3-oxo-5-alpha-steroid 4-dehydrogenase 3 / polyprenol reductase: 116028092.
C22972 <=> C22966 + Hexadecanoic acid. C22972 + H2O <=> C22966 + Hexadecanoic acid (R12687, EC 3.-.-.-). Catalysed by GPI inositol-deacylase: 116014280.
C22966 <=> C22967. C22966 + H2O <=> C22967 + Unsaturated fatty acid (R13395, EC 3.1.1.-). Catalysed by post-GPI attachment to proteins factor 3: 116013302, 116019099.
Daidzin <=> Daidzein. Daidzin + H2O <=> Daidzein + beta-D-Glucose (R13051, EC 3.2.1.21). Catalysed by beta-glucosidase: 116004685, 116004756, 116006245, 116007006, 116007080, 116015470, 116016213, 116016214, 116016832, 116016853, 116024668, 116025373, 116025552, 116025556, 116025634, 116033307; beta-glucosidase: 115996817, 116010880, 116019601, 116019602, 116019813, 116019815, 116020184, 116029285, 116029622, 116031948.
Acyl-[acyl-carrier protein] + Malonyl-[acyl-carrier protein] <=> 3-Oxoacyl-[acyl-carrier protein] + CO2 + Acyl-carrier protein (R02768, EC 2.3.1.179). Catalysed by 3-oxoacyl-[acyl-carrier-protein] synthase II: 115995644, 115997338, 115999805, 116000088, 116007361, 116022770, 116024855, 116028523, 116032806, 116032868.

Other genes on the map:
116002826: cytochrome b-c1 complex subunit Rieske-4, mitochondrial-like [K00411; EC 7.1.1.8]
116027734: cytochrome b-c1 complex subunit Rieske-4, mitochondrial-like [K00411; EC 7.1.1.8]
115995673: cytochrome c1-2, heme protein, mitochondrial-like isoform X1 [K00413]
116010529: cytochrome c1-2, heme protein, mitochondrial-like [K00413]
116021538: cytochrome c1-2, heme protein, mitochondrial isoform X1 [K00413]
115995861: uncharacterized protein LOC115995861 [K00416]
116000168: cytochrome b-c1 complex subunit 7-2-like [K00417]
116010006: cytochrome b-c1 complex subunit 7-2-like [K00417]
116022820: cytochrome b-c1 complex subunit 7 [K00417]
115997287: plasma membrane ATPase 4-like [K01535; EC 7.1.2.1]
115998929: plasma membrane ATPase 4 [K01535; EC 7.1.2.1]
116001901: plasma membrane ATPase 4-like [K01535; EC 7.1.2.1]
116006257: plasma membrane ATPase 4 [K01535; EC 7.1.2.1]
116009563: plasma membrane ATPase 1-like [K01535; EC 7.1.2.1]
116012698: ATPase 8, plasma membrane-type-like [K01535; EC 7.1.2.1]
116013478: plasma membrane ATPase 4 [K01535; EC 7.1.2.1]
116022301: plasma membrane ATPase 1 [K01535; EC 7.1.2.1]
116030275: plasma membrane ATPase 1-like [K01535; EC 7.1.2.1]
116032708: plasma membrane ATPase 4-like [K01535; EC 7.1.2.1]
atpI (36951127): AtpI [K02108]
116007677: ATP synthase subunit b', chloroplastic [K02109]
atpF (36951125): AtpF [K02109]
atpH (36951126): AtpH [K02110]
116015764: LOW QUALITY PROTEIN: uncharacterized protein LOC116015764 [K02111; EC 7.1.2.2, 7.2.2.1]
atpA (36951124): AtpA [K02111; EC 7.1.2.2, 7.2.2.1]
atpB (36951160): AtpB [K02112; EC 7.1.2.2, 7.2.2.1]
115997562: ATP synthase delta chain, chloroplastic [K02113]
116022245: ATP synthase delta chain, chloroplastic [K02113]
atpE (36951159): AtpE [K02114]
116022551: ATP synthase gamma chain, chloroplastic-like [K02115]
116030017: ATP synthase gamma chain, chloroplastic [K02115]
116000291: uncharacterized protein LOC116000291 [K02126]
116000037: ATP synthase subunit beta, mitochondrial-like [K02133; EC 7.1.2.2]
116004591: ATP synthase subunit beta, mitochondrial [K02133; EC 7.1.2.2]
116016713: ATP synthase subunit beta, mitochondrial-like [K02133; EC 7.1.2.2]
115999273: ATP synthase subunit delta', mitochondrial-like [K02134]
116015303: ATP synthase subunit delta', mitochondrial-like [K02134]
116019852: ATP synthase subunit delta', mitochondrial [K02134]
115996326: ATP synthase subunit gamma, mitochondrial [K02136]
116023164: ATP synthase subunit gamma, mitochondrial-like [K02136]
116017778: ATP synthase subunit O, mitochondrial [K02137]
116030546: ATP synthase subunit O, mitochondrial-like [K02137]
116006772: ATP synthase subunit d, mitochondrial-like [K02138]
116025646: ATP synthase subunit d, mitochondrial [K02138]
115999948: uncharacterized protein LOC115999948 [K02140]
116011715: uncharacterized protein LOC116011715 [K02140]
116019012: uncharacterized protein LOC116019012 [K02140]
116023194: V-type proton ATPase subunit H [K02144]
115997213: V-type proton ATPase catalytic subunit A [K02145; EC 7.1.2.2]
116010325: V-type proton ATPase catalytic subunit A-like [K02145; EC 7.1.2.2]
116022550: V-type proton ATPase catalytic subunit A-like [K02145; EC 7.1.2.2]
116014232: V-type proton ATPase subunit d2 [K02146]
116020642: V-type proton ATPase subunit d2-like [K02146]
116028748: V-type proton ATPase subunit B 1 [K02147]
116029960: V-type proton ATPase subunit B 2 [K02147]
116002191: V-type proton ATPase subunit C-like [K02148]
116016787: V-type proton ATPase subunit C-like [K02148]
116005098: V-type proton ATPase subunit D [K02149]
116030670: V-type proton ATPase subunit D-like [K02149]
115998053: V-type proton ATPase subunit E-like [K02150]
115999735: V-type proton ATPase subunit E-like [K02150]
116005542: V-type proton ATPase subunit E-like [K02150]
116026541: V-type proton ATPase subunit E-like [K02150]
116003825: V-type proton ATPase subunit F [K02151]
116024954: V-type proton ATPase subunit F-like [K02151]
116010673: V-type proton ATPase subunit G 1 [K02152]
116015006: V-type proton ATPase subunit G1-like [K02152]
116018887: V-type proton ATPase subunit G1-like [K02152]
116023048: V-type proton ATPase subunit G 2-like [K02152]
116016486: V-type proton ATPase subunit a1-like [K02154]
116022036: V-type proton ATPase subunit a2-like [K02154]
116025576: V-type proton ATPase subunit a1-like [K02154]
116032274: V-type proton ATPase subunit a3-like [K02154]
116020431: V-type proton ATPase 16 kDa proteolipid subunit-like [K02155]
116023065: V-type proton ATPase 16 kDa proteolipid subunit-like [K02155]
116028047: V-type proton ATPase 16 kDa proteolipid subunit [K02155]
116030938: V-type proton ATPase 16 kDa proteolipid subunit-like [K02155]
116031348: V-type proton ATPase 16 kDa proteolipid subunit-like [K02155]
116001269: uncharacterized protein LOC116001269 [K02256; EC 7.1.1.9]
115998042: cytochrome c oxidase assembly protein COX11, mitochondrial [K02258]
116007904: LOW QUALITY PROTEIN: uncharacterized protein LOC116007904 [K02261]
115998593: uncharacterized protein LOC115998593 [K02262]
115995561: putative cytochrome c oxidase subunit 5b-like [K02265]
116006387: putative cytochrome c oxidase subunit 5b-like [K02265]
115998753: cytochrome c oxidase subunit 6a, mitochondrial-like [K02266]
116014186: cytochrome c oxidase subunit 6a, mitochondrial [K02266]
116001789: cytochrome c oxidase subunit 6b-2 [K02267]
116003149: putative cytochrome c oxidase subunit 6b-like isoform X1 [K02267]
116020711: cytochrome c oxidase subunit 6b-1-like [K02267]
116021743: cytochrome c oxidase subunit 6b-1-like [K02267]
116025769: cytochrome c oxidase subunit 6b-2-like [K02267]
petA (36951166): PetA [K02634]
petB (36951185): PetB [K02635]
petD (36951186): PetD [K02637]
116032614: plastocyanin-like [K02638]
115999340: uncharacterized protein LOC115999340 [K02639]
116004956: ferredoxin, root R-B1-like [K02639]
116013293: ferredoxin, root R-B2-like [K02639]
116015491: ferredoxin C 1, chloroplastic [K02639]
116016442: uncharacterized protein LOC116016442 [K02639]
116024580: ferredoxin, root R-B1-like [K02639]
116027789: ferredoxin, leaf L-A-like [K02639]
116027795: ferredoxin-A-like [K02639]
116028470: ferredoxin C 2, chloroplastic [K02639]
petG (36951172): PetG [K02640]
116012563: ferredoxin--NADP reductase, leaf-type isozyme, chloroplastic-like [K02641; EC 1.18.1.2]
116019938: ferredoxin--NADP reductase, leaf-type isozyme, chloroplastic [K02641; EC 1.18.1.2]
116027392: ferredoxin--NADP reductase, root-type isozyme, chloroplastic-like isoform X1 [K02641; EC 1.18.1.2]
116033068: ferredoxin--NADP reductase, embryo isozyme, chloroplastic-like [K02641; EC 1.18.1.2]
116017668: photosystem I reaction center subunit II, chloroplastic-like [K02692]
116004457: photosystem I reaction center subunit IV B, chloroplastic [K02693]
116016777: photosystem I reaction center subunit IV B, chloroplastic-like [K02693]
116032739: photosystem I reaction center subunit III, chloroplastic [K02694]
115997226: photosystem I reaction center subunit VI, chloroplastic [K02695]
psaI (36951163): PsaI [K02696]
psaJ (36951175): PsaJ [K02697]
116015131: photosystem I reaction center subunit psaK, chloroplastic [K02698]
116026052: photosystem I reaction center subunit XI, chloroplastic [K02699]
115998946: photosystem I reaction center subunit N, chloroplastic [K02701]
116013469: photosystem I reaction center subunit N, chloroplastic-like [K02701]
psbB (36951181): PsbB [K02704]
psbC (36951140): PsbC [K02705]
psbE (36951170): PsbE [K02707]
psbF (36951169): PsbF [K02708]
psbH (36951184): PsbH [K02709]
psbI (36951120): PsbI [K02710]
psbJ (36951167): PsbJ [K02711]
psbK (36951119): PsbK [K02712]
psbL (36951168): PsbL [K02713]
psbM (36951134): PsbM [K02714]
116012707: oxygen-evolving enhancer protein 1, chloroplastic [K02716]
116019887: oxygen-evolving enhancer protein 1, chloroplastic-like [K02716]
116009856: psbP-like protein 1, chloroplastic [K02717]
116029065: oxygen-evolving enhancer protein 2-1, chloroplastic-like [K02717]
psbT (36951182): PsbT [K02718]
116016134: photosystem II reaction center W protein, chloroplastic [K02721]
116024995: photosystem II core complex proteins psbY, chloroplastic [K02723]
psbZ (36951142): PsbZ [K02724]
116022886: photosystem II 10 kDa polypeptide, chloroplastic [K03541]
116022730: photosystem II 22 kDa protein, chloroplastic [K03542]
115996809: V-type proton ATPase subunit c''1 [K03661]
petN (36951133): PetN [K03689]
115996481: internal alternative NAD(P)H-ubiquinone oxidoreductase A1, mitochondrial-like [K03885; EC 1.6.5.9]
115997411: external alternative NAD(P)H-ubiquinone oxidoreductase B1, mitochondrial-like [K03885; EC 1.6.5.9]
115998650: external alternative NAD(P)H-ubiquinone oxidoreductase B2, mitochondrial-like [K03885; EC 1.6.5.9]
116004766: internal alternative NAD(P)H-ubiquinone oxidoreductase A1, mitochondrial-like [K03885; EC 1.6.5.9]
116011173: external alternative NAD(P)H-ubiquinone oxidoreductase B4, mitochondrial-like [K03885; EC 1.6.5.9]
116031350: external alternative NAD(P)H-ubiquinone oxidoreductase B2, mitochondrial-like isoform X1 [K03885; EC 1.6.5.9]
116011960: NADH dehydrogenase [ubiquinone] iron-sulfur protein 4, mitochondrial-like [K03937]
116020967: NADH dehydrogenase [ubiquinone] iron-sulfur protein 4, mitochondrial-like [K03937]
116016630: NADH dehydrogenase [ubiquinone] iron-sulfur protein 5-B-like [K03938]
116024827: NADH dehydrogenase [ubiquinone] iron-sulfur protein 5-B-like [K03938]
115999131: NADH dehydrogenase [ubiquinone] iron-sulfur protein 6, mitochondrial [K03939]
116025667: NADH dehydrogenase [ubiquinone] 1 alpha subcomplex subunit 2 [K03946]
116012295: probable NADH dehydrogenase [ubiquinone] 1 alpha subcomplex subunit 5, mitochondrial [K03949]
116025167: NADH dehydrogenase [ubiquinone] 1 alpha subcomplex subunit 6 [K03950]
116000858: NADH dehydrogenase [ubiquinone] 1 alpha subcomplex subunit 8-B-like [K03952]
116026803: NADH dehydrogenase [ubiquinone] 1 alpha subcomplex subunit 8-B-like [K03952]
116003725: NADH dehydrogenase [ubiquinone] 1 alpha subcomplex subunit 9, mitochondrial [K03953]
116016951: NADH dehydrogenase [ubiquinone] 1 alpha subcomplex subunit 9, mitochondrial-like [K03953]
115996509: acyl carrier protein 2, mitochondrial-like [K03955]
116007559: acyl carrier protein 2, mitochondrial-like [K03955]
116015519: acyl carrier protein 1, mitochondrial-like [K03955]
116020393: uncharacterized protein LOC116020393 [K03955]
116022230: acyl carrier protein 3, mitochondrial isoform X1 [K03955]
116028854: acyl carrier protein 1, mitochondrial-like [K03955]
116004699: NADH dehydrogenase [ubiquinone] 1 beta subcomplex subunit 7 [K03963]
116007147: NADH dehydrogenase [ubiquinone] 1 beta subcomplex subunit 9 [K03965]
115996204: NADH dehydrogenase [ubiquinone] 1 beta subcomplex subunit 10-B-like [K03966]
116021956: NADH dehydrogenase [ubiquinone] 1 beta subcomplex subunit 10-A-like [K03966]
116002507: glycosylphosphatidylinositol anchor attachment 1 protein [K05289]
116012297: putative GPI-anchor transamidase [K05290]
116026127: GPI transamidase component PIG-S [K05291]
116017372: GPI transamidase component PIG-T [K05292]
116001033: phosphatidylinositol glycan anchor biosynthesis class U protein isoform X1 [K05293]
116015108: cytochrome c [K08738]
116015230: cytochrome c [K08738]
115998002: photosynthetic NDH subunit of lumenal location 2, chloroplastic [K08901]
116010391: photosynthetic NDH subunit of lumenal location 3, chloroplastic [K08901]
116032637: oxygen-evolving enhancer protein 3-1, chloroplastic [K08901]
115996263: photosystem II repair protein PSB27-H1, chloroplastic [K08902]
116003522: photosystem II reaction center PSB28 protein, chloroplastic [K08903]
116006273: photosystem I reaction center subunit V, chloroplastic [K08905]
116031955: cytochrome c6, chloroplastic [K08906]
116011030: chlorophyll a-b binding protein 6, chloroplastic [K08907]
115996543: photosystem I chlorophyll a/b-binding protein 6, chloroplastic [K08908]
116009907: chlorophyll a-b binding protein 8, chloroplastic [K08909]
116032035: chlorophyll a-b binding protein 8, chloroplastic-like [K08909]
116022283: chlorophyll a-b binding protein P4, chloroplastic [K08910]
116022114: photosystem I chlorophyll a/b-binding protein 5, chloroplastic [K08911]
116031869: chlorophyll a-b binding protein of LHCII type 1 [K08912]
116032192: chlorophyll a-b binding protein of LHCII type 1-like [K08912]
116032346: uncharacterized protein LOC116032346 [K08912]
116032535: chlorophyll a-b binding protein of LHCII type 1-like [K08912]
116032762: chlorophyll a-b binding protein of LHCII type 1-like [K08912]
116033652: chlorophyll a-b binding protein of LHCII type 1-like [K08912]
116010352: chlorophyll a-b binding protein 5, chloroplastic [K08913]
116019918: chlorophyll a-b binding protein 13, chloroplastic [K08914]
115998567: chlorophyll a-b binding protein CP29.1, chloroplastic-like [K08915]
116030369: chlorophyll a-b binding protein CP29.1, chloroplastic-like [K08915]
116025063: chlorophyll a-b binding protein CP26, chloroplastic [K08916]
116032562: chlorophyll a-b binding protein CP24 10A, chloroplastic [K08917]
116007185: delta(12)-fatty-acid desaturase FAD2-like [K10256; EC 1.14.19.6, 1.14.19.22]
116007582: delta(12)-fatty-acid desaturase FAD2-like [K10256; EC 1.14.19.6, 1.14.19.22]
116007943: delta(12)-fatty-acid desaturase FAD2-like [K10256; EC 1.14.19.6, 1.14.19.22]
116024476: delta(12)-fatty-acid desaturase FAD2-like [K10256; EC 1.14.19.6, 1.14.19.22]
116029392: delta(12)-fatty-acid desaturase FAD2-like [K10256; EC 1.14.19.6, 1.14.19.22]
116018750: probable NADH dehydrogenase [ubiquinone] 1 alpha subcomplex subunit 12 [K11352]
116015333: NADH dehydrogenase [ubiquinone] 1 alpha subcomplex subunit 13-B-like [K11353]
116015520: NADH dehydrogenase [ubiquinone] 1 alpha subcomplex subunit 13-B [K11353]
116006907: chlorophyll a-b binding protein 7, chloroplastic [K14172]
116003603: photosystem I subunit O [K14332]
116021144: alpha-(1,4)-fucosyltransferase [K14412; EC 2.4.1.65]
116030897: beta-1,3-galactosyltransferase GALT1 [K14413; EC 2.4.1.-]
115997927: probable isoprenylcysteine alpha-carbonyl methylesterase ICMEL2 [K15889; EC 3.1.1.-]
116004752: probable isoprenylcysteine alpha-carbonyl methylesterase ICMEL1 [K15889; EC 3.1.1.-]
116005125: isoprenylcysteine alpha-carbonyl methylesterase ICME-like isoform X1 [K15889; EC 3.1.1.-]
116019091: probable isoprenylcysteine alpha-carbonyl methylesterase ICMEL2 [K15889; EC 3.1.1.-]
116006476: putative membrane-bound O-acyltransferase C24H6.01c isoform X1 [K25162]

This pathway is Metabolic pathways - Ipomoea triloba (trilobed morning glory).
KEGG pathway itr01100

Modules complete in this genome:
Lysine biosynthesis, DAP aminotransferase pathway, aspartate => lysine (M00527)
Tocopherol/tocotorienol biosynthesis, homogentisate + phytyl/geranylgeranyl-PP => tocopherol/tocotorienol (M00112)
Jasmonic acid biosynthesis (M00113)
Valine/isoleucine biosynthesis, pyruvate => valine / 2-oxobutanoate => isoleucine (M00019)
Serine biosynthesis, glycerate-3P => serine (M00020)
Cysteine biosynthesis, serine => cysteine (M00021)
Shikimate pathway, phosphoenolpyruvate + erythrose-4P => chorismate (M00022)
Tryptophan biosynthesis, chorismate => tryptophan (M00023)
GABA (gamma-Aminobutyrate) shunt (M00027)
Riboflavin biosynthesis, plants and bacteria, GTP => riboflavin/FMN/FAD (M00125)
Tetrahydrofolate biosynthesis, GTP => THF (M00126)
Ethylene biosynthesis, methionine => ethylene (M00368)
C10-C20 isoprenoid biosynthesis, bacteria (M00364)
C10-C20 isoprenoid biosynthesis, plants (M00366)
Ornithine biosynthesis, glutamate => ornithine (M00028)
Pyrimidine degradation, uracil => beta-alanine, thymine => 3-aminoisobutanoate (M00046)
De novo purine biosynthesis, PRPP + glutamine => IMP (M00048)
Adenine ribonucleotide biosynthesis, IMP => ADP,ATP (M00049)
Guanine ribonucleotide biosynthesis, IMP => GDP,GTP (M00050)
Pyrimidine ribonucleotide biosynthesis, UMP => UDP/UTP,CDP/CTP (M00052)
Inositol phosphate metabolism, Ins(1,3,4)P3 => phytate (M00132)
Polyamine biosynthesis, arginine => ornithine => putrescine (M00134)
Deoxyribonucleotide biosynthesis, ADP/GDP/CDP/UDP => dATP/dGTP/dCTP/dUTP (M00053)
Methionine salvage pathway (M00034)
Leucine degradation, leucine => acetoacetate + acetyl-CoA (M00036)
Tyrosine biosynthesis, chorismate => arogenate => tyrosine (M00040)
beta-Oxidation, acyl-CoA synthesis (M00086)
Flavanone biosynthesis, phenylalanine => naringenin (M00137)
Flavonoid biosynthesis, naringenin => pelargonidin (M00138)
N-glycan precursor biosynthesis (M00055)
Monolignol biosynthesis, phenylalanine/tyrosine => monolignol (M00039)
Tyrosine degradation, tyrosine => homogentisate (M00044)
Castasterone biosynthesis, plants, campesterol => castasterone (M00371)
NAD(P)H:quinone oxidoreductase, chloroplasts and cyanobacteria (M00145)
Citrate cycle, first carbon oxidation, oxaloacetate => 2-oxoglutarate (M00010)
Glyoxylate cycle (M00012)
Glycolysis, core module involving three-carbon compounds (M00002)
Gluconeogenesis, oxaloacetate => fructose-6P (M00003)
Pentose phosphate pathway (Pentose phosphate cycle) (M00004)
PRPP biosynthesis, ribose-5P => PRPP (M00005)
Pentose phosphate pathway, oxidative phase, glucose-6P => ribulose-5P (M00006)
Glycolysis (Embden-Meyerhof pathway), glucose => pyruvate (M00001)
Abscisic acid biosynthesis, plants, 9'-cis-neoxanthin/9-cis-violaxanthin => abscisic acid (M00372)
Ascorbate biosynthesis, plants, fructose-6P => ascorbate (M00114)
NAD biosynthesis, aspartate => quinolinate => NAD (M00115)
Glutathione biosynthesis, glutamate => glutathione (M00118)
Fatty acid elongation in endoplasmic reticulum (M00415)
Pentose phosphate pathway, non-oxidative phase, fructose-6P => ribose-5P (M00007)
Proline biosynthesis, glutamate => proline (M00015)
Methionine biosynthesis, aspartate => homoserine => methionine (M00017)
Threonine biosynthesis, aspartate => homoserine => threonine (M00018)
Coenzyme A biosynthesis, pantothenate => CoA (M00120)
Heme biosynthesis, plants and bacteria, glutamate => heme (M00121)
Biotin biosynthesis, pimeloyl-ACP/CoA => biotin (M00123)
C5 isoprenoid biosynthesis, mevalonate pathway (M00095)
C5 isoprenoid biosynthesis, non-mevalonate pathway (M00096)
Lycopene biosynthesis, geranylgeranyl-PP => lycopene (M00097)
Acylglycerol degradation (M00098)
Sphingosine biosynthesis (M00099)
Sphingosine degradation (M00100)
C4-dicarboxylic acid cycle, phosphoenolpyruvate carboxykinase type (M00170)
C4-dicarboxylic acid cycle, NAD - malic enzyme type (M00171)
C4-dicarboxylic acid cycle, NADP - malic enzyme type (M00172)
UDP-Glc biosynthesis, Glc => UDP-Glc (M00549)
Betaine biosynthesis, choline => betaine (M00555)
Glycine cleavage system (M00621)
Assimilatory nitrate reduction, nitrate => ammonia (M00531)
Photorespiration (M00532)
N-glycosylation by oligosaccharyltransferase (M00072)
N-glycan precursor trimming (M00073)
Isoleucine biosynthesis, threonine => 2-oxobutanoate => isoleucine (M00570)
F-type ATPase, prokaryotes and chloroplasts (M00157)
Leucine biosynthesis, 2-oxoisovalerate => 2-oxoisocaproate (M00432)
Pectin degradation (M00081)
Fatty acid biosynthesis, initiation (M00082)
Fatty acid biosynthesis, elongation (M00083)
Photosystem II (M00161)
CAM (Crassulacean acid metabolism), dark (M00168)
Pyruvate oxidation, pyruvate => acetyl-CoA (M00307)
beta-Oxidation (M00087)
Triacylglycerol biosynthesis (M00089)
Phosphatidylethanolamine (PE) biosynthesis, ethanolamine => PE (M00092)
Ceramide biosynthesis (M00094)
Photosystem I (M00163)
Reductive pentose phosphate cycle (Calvin cycle) (M00165)
CAM (Crassulacean acid metabolism), light (M00169)
Arginine biosynthesis, ornithine => arginine (M00844)
Glycogen biosynthesis, glucose-1P => glycogen/starch (M00854)
Lipoic acid biosynthesis, plants and bacteria, octanoyl-ACP => dihydrolipoyl-E2/H (M00881)
Lipoic acid biosynthesis, eukaryotes, octanoyl-ACP => dihydrolipoyl-H (M00882)
UDP-GlcNAc biosynthesis, eukaryotes, Fru-6P => UDP-GlcNAc (M00892)
Phenylalanine biosynthesis, chorismate => arogenate => phenylalanine (M00910)
Pyrimidine deoxyribonucleotide biosynthesis, UDP => dTTP (M00938)
Gibberellin A12 biosynthesis, plants, GAPP => GA12 (M00927)
Proline degradation, proline => glutamate (M00970)
Proline metabolism (M00972)
Phytosterol biosynthesis, squalene 2,3-epoxide => campesterol/sitosterol (M00917)
Phylloquinone biosynthesis, chorismate (+ phytyl-PP) => phylloquinol (M00932)
Plastoquinone biosynthesis, homogentisate + solanesyl-PP => plastoquinol (M00933)
Pyridoxal phosphate biosynthesis, R5P + glyceraldehyde-3P + glutamine => pyridoxal-P (M00916)
Thiamine biosynthesis, plants, AIR (+ NAD+) => TMP/thiamine/TPP (M00897)
Thiamine salvage pathway, HMP/HET => TMP (M00899)
Melatonin biosynthesis, plants, tryptophan => serotonin => melatonin (M00936)
Gibberellin A4/A1 biosynthesis, plants, GA12/GA53 => GA4/GA1 (M00928)
UDP-L-Ara biosynthesis, L-Ala => UDP-L-Ala (M00998)
GDP-L-Fuc biosynthesis, GDP-Man => GDP-L-Fuc (M01016)
UDP-Xyl/L-Ara biosynthesis, UDP-Glc => UDP-Xyl => UDP-L-Ala (M00997)
Lutein biosynthesis, plants, lycopene => lutein (M01040)
UDP-GlcA/GalA biosynthesis, UDP-Glc => UDP-GlcA => UDP-GalA (M00999)
Sulfoquinovosyldiacylglycerol (SQDG) biosynthesis, glucose-1P => SQDG (M01048)
UDP-L-Rha biosynthesis, UDP-Glc => UDP-L-Rha (M01021)
UDP-GlcA biosynthesis, myo-inositol => GlcA => UDP-GlcA (M00994)
Xanthophyll cycle (M01046)
UDP-GlcNAc biosynthesis, GlcNAc => UDP-GlcNAc (M01003)
GDP-Man biosynthesis, Man => GDP-Man (M01015)
Assimilatory sulfate reduction, plants, sulfate => H2S (M00987)
Zeaxanthin biosynthesis, lycopene => beta-carotene => zeaxanthin (M01045)
GDP-L-Fuc biosynthesis, L-Fuc => GDP-L-Fuc (M01001)
GDP-Man biosynthesis, Fru-6P => GDP-Man (M01000)

Related pathways:
Glycolysis / Gluconeogenesis; Citrate cycle (TCA cycle); Pentose phosphate pathway; Pentose and glucuronate interconversions; Fructose and mannose metabolism; Galactose metabolism; Ascorbate and aldarate metabolism; Fatty acid biosynthesis; Fatty acid elongation; Fatty acid degradation; Cutin, suberine and wax biosynthesis; Steroid biosynthesis; Ubiquinone and other terpenoid-quinone biosynthesis; Oxidative phosphorylation; Photosynthesis; Photosynthesis - antenna proteins; Arginine biosynthesis; Purine metabolism; Caffeine metabolism; Pyrimidine metabolism; Alanine, aspartate and glutamate metabolism; Glycine, serine and threonine metabolism; Monobactam biosynthesis; Cysteine and methionine metabolism; Valine, leucine and isoleucine degradation; Valine, leucine and isoleucine biosynthesis; Lysine biosynthesis; Lysine degradation; Arginine and proline metabolism; Histidine metabolism; Tyrosine metabolism; Phenylalanine metabolism; Tryptophan metabolism; Phenylalanine, tyrosine and tryptophan biosynthesis; beta-Alanine metabolism; Taurine and hypotaurine metabolism; Phosphonate and phosphinate metabolism; Selenocompound metabolism; Cyanoamino acid metabolism; D-Amino acid metabolism; Glutathione metabolism; Starch and sucrose metabolism; N-Glycan biosynthesis; Other glycan degradation; Various types of N-glycan biosynthesis; Other types of O-glycan biosynthesis; Amino sugar and nucleotide sugar metabolism; Glycosaminoglycan degradation; Exopolysaccharide biosynthesis; Glycerolipid metabolism; Inositol phosphate metabolism; Glycosylphosphatidylinositol (GPI)-anchor biosynthesis; Glycerophospholipid metabolism; Ether lipid metabolism; Arachidonic acid metabolism; Linoleic acid metabolism; alpha-Linolenic acid metabolism; Sphingolipid metabolism; Glycosphingolipid biosynthesis - lacto and neolacto series; Glycosphingolipid biosynthesis - globo and isoglobo series; Glycosphingolipid biosynthesis - ganglio series; Pyruvate metabolism; Glyoxylate and dicarboxylate metabolism; Propanoate metabolism; Butanoate metabolism; C5-Branched dibasic acid metabolism; One carbon pool by folate; Carbon fixation by Calvin cycle; Thiamine metabolism; Riboflavin metabolism; Vitamin B6 metabolism; Nicotinate and nicotinamide metabolism; Pantothenate and CoA biosynthesis; Biotin metabolism; Lipoic acid metabolism; Folate biosynthesis; Porphyrin metabolism; Terpenoid backbone biosynthesis; Monoterpenoid biosynthesis; Diterpenoid biosynthesis; Brassinosteroid biosynthesis; Carotenoid biosynthesis; Zeatin biosynthesis; Sesquiterpenoid and triterpenoid biosynthesis; Nitrogen metabolism; Sulfur metabolism; Phenylpropanoid biosynthesis; Flavonoid biosynthesis; Anthocyanin biosynthesis; Isoflavonoid biosynthesis; Flavone and flavonol biosynthesis; Isoquinoline alkaloid biosynthesis; Tropane, piperidine and pyridine alkaloid biosynthesis; Betalain biosynthesis; Glucosinolate biosynthesis; Biosynthesis of various plant secondary metabolites; Biosynthesis of unsaturated fatty acids
